Lactobacillus helveticus M3 (Tjmoutinho/Lactobacillus): genome-scale metabolic model of Lactobacillus helveticus
File 1587.21.xml in the GitHub repository Tjmoutinho/Lactobacillus.

The model has 942 reactions, 1030 metabolites and 435 genes. Metabolites by compartment: cytosol 940, extracellular 90.
The model file names no subsystems; reactions are grouped by the subsystem or pathway that their identifiers have in BiGG, VMH, KEGG or MetaCyc, so a group may be only a fragment of its pathway.

Subsystems (reactions, genes):
- Reactions with no subsystem: 279, 197
- Transport: 92, 53
- Exchange and demand reactions: 91, 0
- Purine metabolism: 51, 44
- Pyrimidine metabolism: 37, 39
- Porphyrin and chlorophyll metabolism: 24, 1
- Fatty acid biosynthesis: 18, 4
- Glycolysis / Gluconeogenesis: 17, 27
- Glycine, serine and threonine metabolism: 15, 13
- Pentose phosphate pathway: 13, 13
- Cysteine and methionine metabolism: 11, 13
- Starch and sucrose metabolism: 11, 9
- Pantothenate and CoA biosynthesis: 11, 6
- Amino sugar and nucleotide sugar metabolism: 11, 9
- Nicotinate and nicotinamide metabolism: 10, 10
- Glycerophospholipid metabolism: 9, 8
- Arginine and proline metabolism: 9, 8
- One carbon pool by folate: 9, 7
- Terpenoid backbone biosynthesis: 9, 8
- Alanine, aspartate and glutamate metabolism: 8, 8
- Galactose metabolism: 8, 10
- Peptidoglycan biosynthesis: 7, 4
- Lysine biosynthesis: 7, 5
- Pyruvate metabolism: 7, 9
- Naphthalene degradation: 7, 2
- Ubiquinone and other terpenoid-quinone biosynthesis: 7, 2
- Propanoate metabolism: 6, 9
- Fatty acid elongation: 6, 1
- Fructose and mannose metabolism: 6, 6
- Anthocyanin biosynthesis: 6, 1
- Pentose and glucuronate interconversions: 6, 7
- Thiamine metabolism: 6, 7
- Histidine metabolism: 5, 5
- Sphingolipid metabolism: 4, 3
- Primary bile acid biosynthesis: 4, 1
- Atrazine degradation: 4, 3
- Retinol metabolism: 4, 2
- Valine, leucine and isoleucine degradation: 4, 2
- Vitamin B6 metabolism: 3, 2
- Geraniol degradation: 3, 1
- Glyoxylate and dicarboxylate metabolism: 3, 4
- Chloroalkane and chloroalkene degradation: 3, 2
- Drug metabolism - cytochrome P450: 3, 1
- Glutathione metabolism: 3, 3
- Tryptophan metabolism: 3, 2
- D-Glutamine and D-glutamate metabolism: 3, 3
- Limonene and pinene degradation: 2, 1
- Methane metabolism: 2, 4
- Phenylalanine metabolism: 2, 2
- Taurine and hypotaurine metabolism: 2, 4
- Fatty Acid Degradation: 2, 2
- Steroid biosynthesis: 2, 1
- Riboflavin metabolism: 2, 1
- Carbon fixation in photosynthetic organisms: 2, 2
- Ether lipid metabolism: 2, 1
- Polycyclic aromatic hydrocarbon degradation: 2, 1
- D-Alanine metabolism: 2, 3
- Carotenoid biosynthesis: 2, 2
- Glycerolipid metabolism: 2, 4
- Glycosphingolipid biosynthesis - ganglio series: 2, 2
- Benzoate degradation: 2, 2
- Drug metabolism - other enzymes: 2, 2
- Folate biosynthesis: 2, 1
- S-adenosyl-L-methionine cycle I: 1, 1
- (aminomethyl)phosphonate degradation: 1, 1
- beta-Alanine metabolism: 1, 1
- Phosphonate and phosphinate metabolism: 1, 1
- pyruvate fermentation to opines: 1, 1
- L-proline biosynthesis II (from arginine): 1, 2
- poly(ribitol phosphate) wall teichoic acid biosynthesis I (B. subtilis): 1, 1
- fructan biosynthesis: 1, 2
- glycerol degradation I: 1, 1
- citrate lyase activation: 1, 1
- Clavulanic acid biosynthesis: 1, 1
- Aminobenzoate degradation: 1, 1
- Synthesis and degradation of ketone bodies: 1, 1
- Phenylalanine, tyrosine and tryptophan biosynthesis: 1, 2
- Lysine degradation: 1, 0
- Flavone and flavonol biosynthesis: 1, 1
- Butanoate metabolism: 1, 1
- Streptomycin biosynthesis: 1, 2
- rubber biosynthesis: 1, 1
- Nitrogen metabolism: 1, 1
- sophoraflavanone G biosynthesis: 1, 1
- heterolactic fermentation: 1, 1
- ATP biosynthesis: 1, 5
- Citrate cycle (TCA cycle): 1, 2
- Lipopolysaccharide biosynthesis: 1, 1
- superpathway of methylglyoxal degradation: 1, 1
- dibenzothiophene desulfurization: 1, 1
- lactose degradation II: 1, 1
- Cyanoamino acid metabolism: 1, 1
- Metabolism of xenobiotics by cytochrome P450: 1, 1
- Ascorbate and aldarate metabolism: 1, 1
- L-methionine salvage from L-homocysteine: 1, 1
- vicianin bioactivation: 1, 1
- L-lysine biosynthesis V: 1, 1
- Styrene degradation: 1, 1
- C5-Branched dibasic acid metabolism: 1, 1
- Tyrosine metabolism: 1, 1
- sedoheptulose bisphosphate bypass: 1, 3
- pentose phosphate pathway (oxidative branch) I: 1, 1
- 2'-deoxymugineic acid phytosiderophore biosynthesis: 1, 1
- superpathway of pentose and pentitol degradation: 1, 1
- L-isoleucine degradation I: 1, 0
- enterobacterial common antigen biosynthesis: 1, 0
- superpathway of chorismate metabolism: 1, 0
- L-leucine degradation I: 1, 0

Biomass reaction GramPositiveBiomass auto biomass: 41.2914 ATP + 0.00793966 NAD + 0.00793966 NADP + 0.00793966 CoA + 0.00793966 FAD + 0.00793966 Pyridoxal phosphate + 0.00793966 S-Adenosyl-L-methionine + 0.261005 L-Glutamate + 0.00793966 Heme + 0.00793966 Mn2+ + 0.409331 Glycine + 0.00793966 Zn2+ + 0.267561 L-Alanine + 0.0424026 GTP + 0.323695 L-Lysine + 0.148326 L-Aspartate + 0.00793966 GSH + 0.00793966 Sulfate + 0.193398 L-Arginine + 0.0261242 CTP + 0.261005 L-Glutamine + 0.216753 L-Serine + 0.00793966 TPP + 0.00793966 Cu2+ + 0.113498 L-Methionine + 0.0282247 UTP + 0.00793966 Ca2+ + 0.0544956 L-Tryptophan + 0.176189 L-Phenylalanine + 41.257 H+ + 0.11104 L-Tyrosine + 0.056954 L-Cysteine + 0.00793966 Tetrahydrofolate + 0.00793966 Cl- + 0.34746 L-Leucine + 0.0169863 dATP + 0.00793966 Putrescine + 0.0819482 L-Histidine + 0.161028 L-Proline + 0.148326 L-Asparagine + 0.00793966 Co2+ + 0.307716 L-Valine + 0.186842 L-Threonine + 0.00793966 Calomide + 0.00793966 10-Formyltetrahydrofolate + 0.00793966 K+ + 0.00793966 Riboflavin + 0.00989076 dGTP + 0.00793966 Mg + 0.00793966 Spermidine + 0.270429 L-Isoleucine + 0.00793966 5-Methyltetrahydrofolate + 0.00989076 dCTP + 0.0169863 TTP + 0.00793966 Siroheme + 0.00180606 Bactoprenyl diphosphate + 0.00793966 Fe2+ + 0.00793966 fe3 + 0.00180606 tcam + 0.00793966 ACP + 0.00793966 2-Demethylmenaquinone 8 + 0.00793966 Menaquinone 8 + 0.00858713 phosphatidylethanolamine dioctadecanoyl + 0.00858713 Phosphatidylglycerol dioctadecanoyl + 0.00793966 Ubiquinone-8 + 0.00180606 Peptidoglycan polymer (n subunits) + 0.00180606 glycerol teichoic acid (n=45), linked, unsubstituted + 0.00180606 glycerol teichoic acid (n=45), linked, D-ala substituted + 0.00180606 glycerol teichoic acid (n=45), linked, glucose substituted + 0.00858713 Diisoheptadecanoylphosphatidylethanolamine + 0.00858713 Dianteisoheptadecanoylphosphatidylethanolamine + 0.00858713 Diisoheptadecanoylphosphatidylglycerol + 0.00858713 Dianteisoheptadecanoylphosphatidylglycerol + 0.00180606 Stearoyllipoteichoic acid (n=24), linked, unsubstituted + 0.00180606 Isoheptadecanoyllipoteichoic acid (n=24), linked, unsubstituted + 0.00180606 Anteisoheptadecanoyllipoteichoic acid (n=24), linked, unsubstituted + 0.00180606 Stearoyllipoteichoic acid (n=24), linked, glucose substituted + 0.00180606 Isoheptadecanoyllipoteichoic acid (n=24), linked, glucose substituted + 0.00180606 Anteisoheptadecanoyllipoteichoic acid (n=24), linked, glucose substituted + 0.00180606 Stearoyllipoteichoic acid (n=24), linked, N-acetyl-D-glucosamine + 0.00180606 Isoheptadecanoyllipoteichoic acid (n=24), linked, N-acetyl-D-glucosamine + 0.00180606 Anteisoheptadecanoyllipoteichoic acid (n=24), linked, N-acetyl-D-glucosamine + 0.00180606 Stearoyllipoteichoic acid (n=24), linked, D-alanine substituted + 0.00180606 Isoheptadecanoyllipoteichoic acid (n=24), linked, D-alanine substituted + 0.00180606 Anteisoheptadecanoyllipoteichoic acid (n=24), linked, D-alanine substituted + 0.00858713 Stearoylcardiolipin (B. subtilis) + 0.00858713 Isoheptadecanoylcardiolipin (B. subtilis) + 0.00858713 Anteisoheptadecanoylcardiolipin (B. subtilis) + Protein biosynthesis + DNA replication + RNA transcription => 45.354 H2O + 41.257 ADP + 41.2491 Phosphate + 0.1849 PPi + 0.00793966 Dimethylbenzimidazole + 0.00793966 Cobinamide + Biomass + 0.00793966 apo-ACP + 0.00722423 Peptidoglycan polymer (n-1 subunits)